Serinicoccus-marinus (paromita98/RECONSTRUCTION-OF-GENOME-SCALE-METABOLIC-MODEL): L-ornithine biosynthesis II
Organism: Serinicoccus marinus
5 reactions and 4 genes.

reaction | equation | compartment | EC | gene rule | PMID
L-Ornithine:2-oxo-acid aminotransferase | 2-Oxoglutarate + Ornithine ⇌ L-Glutamate + L-Glutamate5-semialdehyde | cytosol | 2.6.1.13 | NZ_CP043808_1_1075471_1076667 or NZ_CP043808_1_2560358_2559165 | -
ATP:L-glutamate 5-phosphotransferase | ATP + L-Glutamate ⇌ ADP + L-Glutamyl 5-phosphate | cytosol | 2.7.2.11 | NZ_CP043808_1_2027105_2026083 | -
L-glutamate-5-semialdehyde:NADP+ 5-oxidoreductase (phosphorylating) | H+ + NADPH + L-Glutamyl 5-phosphate → Phosphate + NADP + L-Glutamate5-semialdehyde | cytosol | 1.2.1.41 | NZ_CP043808_1_2025808_2024807 | -
L-ornithine:2-oxoglutarate aminotransferase | 2-Oxoglutarate + Ornithine → H2O + H+ + L-Glutamate + 3,4-Dihydro-2H-Pyrrole-2-carboxylate | cytosol | 2.6.1.13 | NZ_CP043808_1_1075471_1076667 or NZ_CP043808_1_2560358_2559165 | -
(S)-4-Amino-5-oxopentanoate:NADP+ 5-oxidoreductase | NADPH + L-Glutamyl 1-phosphate → Phosphate + NADP + L-Glutamate1-semialdehyde | cytosol | 1.2.1.41 | NZ_CP043808_1_2025808_2024807 | -